One subsystem of EMBL GEMs Blastococcus endophyticus DSM 45413, a genome-scale metabolic model of Blastococcus endophyticus DSM 45413: 14 reactions and 1 gene.
The model file names no subsystems; reactions are grouped by the subsystem or pathway that their identifiers have in BiGG, VMH, KEGG or MetaCyc, so a group may be only a fragment of its pathway.

- 4-Hydroxybenzaldehyde [extracellular space] <-> 4-Hydroxybenzaldehyde [periplasm]. 4-hydroxybenzaldehyde transport via diffusion (extracellular to periplasm), no gene assigned.
- Adenosine [extracellular space] <-> Adenosine [periplasm]. Adenosine transport via diffusion (extracellular to periplasm), no gene assigned.
- Arsenate [extracellular space] <-> Arsenate [periplasm]. Arsenate transporter (extracellular to periplasm), no gene assigned.
- Deoxyadenosine [extracellular space] <-> Deoxyadenosine [periplasm]. Deoxyadenosine transport via diffusion (extracellular to periplasm), no gene assigned.
- Deoxycytidine [extracellular space] <-> Deoxycytidine [periplasm]. Deoxycytidine transport via diffusion (extracellular to periplasm), no gene assigned.
- Dodecanoate (n-C12:0) [extracellular space] -> Dodecanoate (n-C12:0) [periplasm]. Fatty acid (dodecanoate) transport via facilitated irreversible diffusion (extracellular to periplasm), no gene assigned.
- Guanine [extracellular space] <-> Guanine [periplasm]. Guanine transport via diffusion (extracellular to periplasm), no gene assigned.
- 4-Hydroxyphenylacetate [extracellular space] <-> 4-Hydroxyphenylacetate [periplasm]. 4-hydroxyphenylacetate transport via diffusion (extracellular to periplasm), encoded by WP_091941333.1.
- Inosine [extracellular space] <-> Inosine [periplasm]. Inosine transport via diffusion (extracellular to periplasm), no gene assigned.
- Protoheme [periplasm] -> Protoheme [extracellular space]. Protoheme transport irreversible out via diffusion (periplasm to extracellular), no gene assigned.
- H+ [periplasm] + Salmochelin-S4-Fe-III [extracellular space] -> H+ [cytosol] + Salmochelin-S4-Fe-III [periplasm]. Salmochelin S4 Fe III transport via ton system extracellular, no gene assigned.
- Tetradecanoate (n-C14:0) [extracellular space] -> Tetradecanoate (n-C14:0) [periplasm]. Tetradecanoate transport via facilitated irreversible diffusion (extracellular to periplasm), no gene assigned.
- Tetradecenoate (n-C14:1) [extracellular space] -> Tetradecenoate (n-C14:1) [periplasm]. Tetradecenoate transport via facilitated irreversible diffusion (extracellular to periplasm), no gene assigned.
- Uridine [extracellular space] <-> Uridine [periplasm]. Uridine transport via diffusion (extracellular to periplasm), no gene assigned.

Subsystem: Transport, Outer Membrane